One subsystem of 16bestgem Phaeodactylum tricornutum, a genome-scale metabolic model of Phaeodactylum tricornutum: 4 reactions and 6 genes.

1. ATP:L-glutamate 5-phosphotransferase
   L-glutamate + ATP => γ-L-glutamyl 5-phosphate + ADP  (cytosol)
   Genes: PHATRDRAFT_18027 and PHATRDRAFT_55086

2. L-Glutamate-5-semialdehyde:NADP+ 5-oxidoreductase (phosphorylationg)
   γ-L-glutamyl 5-phosphate + NADPH + H+ => L-glutamate-5-semialdehyde + phosphate + NADP+  (cytosol)
   Genes: PHATRDRAFT_18027 and PHATRDRAFT_55086

3. L-glutamate 5-semialdehyde dehydratase (spontaneous)
   H+ + H2O + (S)-1-pyrroline-5-carboxylate <=> L-glutamate-5-semialdehyde  (cytosol)

4. pyrroline-5-carboxylate reductase
   (S)-1-pyrroline-5-carboxylate + NAD(P)H + 2 H+ => L-proline + NAD(P)+  (cytosol)
   Genes: (PHATRDRAFT_25379) or (PHATRDRAFT_16375) or (PHATRDRAFT_44790) or (PHATRDRAFT_25379 and PHATRDRAFT_16375) or (PHATRDRAFT_50322)

Genes: PHATRDRAFT_18027, PHATRDRAFT_55086, PHATRDRAFT_25379, PHATRDRAFT_16375, PHATRDRAFT_44790, PHATRDRAFT_50322

Subsystem: L-proline biosynthesis I